AGORA2 Salmonella enterica subsp enterica serovar Agona str 29 O 08: Glycerophospholipid metabolism (part 1 of 2)
Organism: Salmonella enterica subsp enterica serovar Agona str 29 O 08
198 reactions and 65 genes.

1. 2-Acyl-1-(1-alkenyl)-sn-glycero-3-phosphate hydrolase (AAGPH)
   2-Acyl-1-(1-Alkenyl)-Sn-Glycero-3-Phosphate + H2O <-> 1-Alkenyl-2-acylglycerol + 2 H+ + phosphate  (cytosol)
   Genes: WP_000830109.1

2. CDPcholine:1-alkenyl-2-acylglycerol cholinephosphotransferase (AAGCPT)
   1-Alkenyl-2-acylglycerol + CDPcholine <-> Choline plasmalogen + CMP + H+  (cytosol)
   Genes: WP_000040012.1

3. 1-Alkyl-2-acylglycerol: choline phosphotransferase (AAGPT)
   1-alkyl 2-acylglycerol + CDPcholine <-> 1-alkyl 2-acylglycerol 3-phosphocholine + CMP + H2O + H+  (cytosol)
   Genes: WP_000052221.1

4. Acetyl-CoA:1-alkyl-sn-glycero-3-phosphate 2-O-acetyltransferase (AGPAT)
   1-alkyl-sn-glycerol 3-phosphate(1-) + Acetyl-CoA + H+ <-> 2-Acetyl-1-alkyl-sn-glycero-3-phosphate + CoA  (cytosol)
   Genes: WP_001263885.1 or SA29_RS09100

5. 14-methyl-hexa-decanoyl-ACP[acyl-carrier-protein] transferase (AIHPDCOATA), EC 2.3.1.180
   14-methyl-hexa-decanoyl-ACP + CoA <-> acyl carrier protein + fa12coa,Anteiso-C17:0 CoA Anteisoheptadecanoyl-CoA  (cytosol)

6. 2-methylbutanoyl-CoA[acyl-carrier-protein] transferase (2MBCOATA), EC 2.3.1.180
   2-methylbutanoyl-CoA(4-) + acyl carrier protein <-> 2-methylbutanoyl-ACP,2-methylbutyryl-ACP + CoA  (cytosol)

7. 15-methyl-hexa-decanoyl-ACP[acyl-carrier-protein] transferase (IHPDCOATA), EC 2.3.1.180
   15-methyl-hexa-decanoyl-ACP + CoA <-> acyl carrier protein + fa11coa, Iso-C17:0 CoA Isoheptadecanoyl-CoA  (cytosol)

8. 3-methylbutanoyl-CoA[acyl-carrier-protein] transferase (IVCOATA), EC 2.3.1.180
   acyl carrier protein + Isovaleryl-CoA <-> 3-methylbutanoyl-ACP,isovaleryl-ACP + CoA  (cytosol)

9. Malonyl CoAacyl carrier protein S malonyltransferase (MACPMT)
   acyl carrier protein + Malonyl-CoA -> CoA + Malonyl-[acyl-carrier protein]  (cytosol)

10. isoheptadecanoyl-1-acylglycerol-3-phosphate O-acyltransferase (ACOAAGPATI17), EC 2.3.1.51
   1-isoheptadecanoyl-sn-glycerol 3-phosphate (15-methyl-hexadecanoyl, iso-C17) + fa11coa, Iso-C17:0 CoA Isoheptadecanoyl-CoA -> CoA + 1,2-diisoheptadecanoyl-sn-glycerol 3-phosphate (15-methyl-hexadecanoyl, iso-C17)  (cytosol)
   Genes: SA29_RS27190 or WP_000965730.1

11. isoheptadecanoyl-phosphatidate cytidylyltransferase (DASYNI17), EC 2.7.7.41
   CTP + H+ + 1,2-diisoheptadecanoyl-sn-glycerol 3-phosphate (15-methyl-hexadecanoyl, iso-C17) -> CDP-1,2-diisoheptadecanoylglycerol (15-methyl-hexadecanoyl, iso-C17) + Diphosphate  (cytosol)
   Genes: SA29_RS25970 or WP_000922422.1

12. isoheptadecanoyl-CDPdiacylglycerolsn-glycerol-3-phosphate 3-phosphatidyltransferase (PGSAI17), EC 2.7.8.5
   CDP-1,2-diisoheptadecanoylglycerol (15-methyl-hexadecanoyl, iso-C17) + Glycerol 3-phosphate -> CMP + H+ + Phosphatidylglycerophosphate (15-methyl-hexadecanoyl, iso-C17)  (cytosol)
   Genes: SA29_RS14130 or WP_001160192.1

13. isoheptadecanoyl-Phosphatidylglycerophosphate phosphohydrolase (PGPPI17), EC 3.1.3.27
   H2O + Phosphatidylglycerophosphate (15-methyl-hexadecanoyl, iso-C17) -> Phosphatidylglycerol (15-methyl-hexadecanoyl, iso-C17) + phosphate  (cytosol)
   Genes: (SA29_RS24210 or WP_000154063.1) or (SA29_RS18190 or WP_000948651.1)

14. isoheptadecanoyl-cardiolipin synthase (CLPNSI17), EC 2.7.8.-
   2 Phosphatidylglycerol (15-methyl-hexadecanoyl, iso-C17) <-> cardiolipin (15-methyl-hexadecanoyl, iso-C17) + Glycerol  (cytosol)
   Genes: SA29_RS18050 or SA29_RS12510

15. myristoyl-cardiolipin synthase (CLPNS140), EC 2.7.8.-
   2 Phosphatidylglycerol (ditetradecanoyl, n-C14:0) <-> cardiolipin (tetratetradecanoyl, n-C14:0) + Glycerol  (cytosol)
   Genes: SA29_RS12510 or SA29_RS18050

16. palmitoyl-cardiolipin synthase (CLPNS160), EC 2.7.8.-
   2 Phosphatidylglycerol (dihexadecanoyl, n-C16:0) <-> cardiolipin (tetrahexadecanoyl, n-C16:0) + Glycerol  (cytosol)
   Genes: SA29_RS18050 or SA29_RS12510

17. stearoyl-cardiolipin synthase (CLPNS180), EC 2.7.8.-
   2 Phosphatidylglycerol (dioctadecanoyl, n-C18:0) <-> cardiolipin (tetraoctadecanoyl, n-C18:0) + Glycerol  (cytosol)
   Genes: SA29_RS18050 or SA29_RS12510

18. anteisopentadecanoyl-cardiolipin synthase (CLPNSAI15), EC 2.7.8.-
   2 Phosphatidylglycerol (12-methyl-tetradecanoyl, anteiso-C15) <-> cardiolipin (12-methyl-tetradecanoyl, anteiso-C15) + Glycerol  (cytosol)
   Genes: SA29_RS18050 or SA29_RS12510

19. anteisoheptadecanoyl-cardiolipin synthase (CLPNSAI17), EC 2.7.8.-
   2 Phosphatidylglycerol (14-methyl-hexadecanoyl, anteiso-C17) <-> cardiolipin (14-methyl-hexadecanoyl, anteiso-C17) + Glycerol  (cytosol)
   Genes: SA29_RS12510 or SA29_RS18050

20. isotetradecanoyl-cardiolipin synthase (CLPNSI14), EC 2.7.8.-
   2 Phosphatidylglycerol (12-methyltridecanoyl, iso-C14) <-> cardiolipin (12-methyl-tridecanoyl, iso-C14) + Glycerol  (cytosol)
   Genes: SA29_RS12510 or SA29_RS18050

21. isopentadecanoyl-cardiolipin synthase (CLPNSI15), EC 2.7.8.-
   2 Phosphatidylglycerol (13-methyltetradecanoyl, iso-C15) <-> cardiolipin (13-methyl-tetradecanoyl, iso-C15) + Glycerol  (cytosol)
   Genes: SA29_RS12510 or SA29_RS18050

22. isohexadecanoyl-cardiolipin synthase (CLPNSI16), EC 2.7.8.-
   2 Phosphatidylglycerol (14-methylpentadecanoyl, iso-C16) <-> cardiolipin (14-methyl-pentadecanoyl, iso-C16) + Glycerol  (cytosol)
   Genes: SA29_RS12510 or SA29_RS18050

23. Glycerol dehydrogenase (GLYCDx), EC 1.1.1.6
   Glycerol + NAD+ -> glycerone + H+ + NADH  (cytosol)
   Genes: (WP_024140376.1 or SA29_RS10585 or WP_000258843.1 or SA29_RS28320 or SA29_RS07170) or (WP_024140376.1 or SA29_RS10585 or WP_000258843.1 or SA29_RS07170 or SA29_RS28320)

24. Glycerol Kinase (GLYK), EC 2.7.1.30
   ATP + Glycerol -> ADP + Glycerol 3-phosphate + H+  (cytosol)
   Genes: SA29_RS17495 or WP_000136808.1

25. glycerol-3-phosphate acyltransferase (C12:0) (G3PAT120), EC 2.3.1.15
   Dodecanoyl-ACP (n-C12:0ACP) + Glycerol 3-phosphate -> 1-acyl-sn-glycerol 3-phosphate(2-) + acyl carrier protein  (cytosol)
   Genes: (WP_001272784.1 or SA29_RS15975) or (SA29_RS23465 and SA29_RS08555)

26. 1-tetradecanoyl-sn-glycerol 3-phosphate O-acyltransferase (n-C12:0) (AGPAT120), EC 2.3.1.51
   1-acyl-sn-glycerol 3-phosphate(2-) + Dodecanoyl-ACP (n-C12:0ACP) -> acyl carrier protein + 1,2-didodecanoyl-sn-glycerol 3-phosphate  (cytosol)
   Genes: SA29_RS27190 or WP_000965730.1

27. CDP-diacylglycerol synthetase (n-C12:0) (DASYN120), EC 2.7.7.41
   CTP + H+ + 1,2-didodecanoyl-sn-glycerol 3-phosphate -> CDP-1,2-didodecanoylglycerol + Diphosphate  (cytosol)
   Genes: SA29_RS25970 or WP_000922422.1

28. CDP-Diacylglycerol pyrophostatase (n-C12:0) (CDAPPA120), EC 3.6.1.26
   CDP-1,2-didodecanoylglycerol + H2O -> CMP + 2 H+ + 1,2-didodecanoyl-sn-glycerol 3-phosphate  (cytosol)
   Genes: WP_000750756.1 or SA29_RS17600

29. Phosphatidylglycerol synthase (n-C12:0) (PGSA120), EC 2.7.8.5
   CDP-1,2-didodecanoylglycerol + Glycerol 3-phosphate -> CMP + H+ + Phosphatidylglycerophosphate (didodecanoyl, n-C12:0)  (cytosol)
   Genes: WP_001160192.1 or SA29_RS14130

30. phosphatidylglycerol phosphate phosphatase (n-C14:0) (PGPP120), EC 3.1.3.27
   H2O + Phosphatidylglycerophosphate (didodecanoyl, n-C12:0) -> Phosphatidylglycerol (didodecanoyl, n-C12:0) + phosphate  (cytosol)
   Genes: (SA29_RS24210 or WP_000154063.1) or (WP_000948651.1 or SA29_RS18190)

31. Phosphatidylserine syntase (n-C12:0) (PSSA120), EC 2.7.8.8
   CDP-1,2-didodecanoylglycerol + L-serine -> CMP + H+ + phosphatidylserine (didodecanoyl, n-C12:0)  (cytosol)
   Genes: SA29_RS27785

32. Phosphatidylserine decarboxylase (n-C12:0) (PSD120), EC 4.1.1.65
   H+ + phosphatidylserine (didodecanoyl, n-C12:0) -> CO2 + phosphatidylethanolamine (didodecanoyl, n-C12:0)  (cytosol)
   Genes: SA29_RS20870

33. Lysophospholipase L1 (2-acylglycerophosphotidate, n-C12:0) (LPLIPAL1A120), EC 3.1.1.5
   1-acyl-sn-glycerol 3-phosphate(2-) + H2O -> laurate + Glycerol 3-phosphate + H+  (cytosol)
   Genes: WP_000487685.1 or SA29_RS25495

34. glycerol-3-phosphate acyltransferase (C14:0) (G3PAT140), EC 2.3.1.15
   Glycerol 3-phosphate + Myristoyl-ACP (n-C14:0ACP) -> 1-tetradecanoyl-sn-glycerol 3-phosphate + acyl carrier protein  (cytosol)
   Genes: (SA29_RS15975 or WP_001272784.1) or (SA29_RS08555 and SA29_RS23465)

35. myristoyl-1-acylglycerol-3-phosphate O-acyltransferase (ACOAAGPAT140), EC 2.3.1.51
   1-tetradecanoyl-sn-glycerol 3-phosphate + Tetradecanoyl-CoA (n-C14:0CoA) -> CoA + 1,2-ditetradecanoyl-sn-glycerol 3-phosphate  (cytosol)
   Genes: WP_000965730.1 or SA29_RS27190

36. CDP-diacylglycerol synthetase (n-C14:0) (DASYN140), EC 2.7.7.41
   CTP + H+ + 1,2-ditetradecanoyl-sn-glycerol 3-phosphate -> CDP-1,2-ditetradecanoylglycerol + Diphosphate  (cytosol)
   Genes: SA29_RS25970 or WP_000922422.1

37. CDP-Diacylglycerol pyrophostatase (n-C14:0) (CDAPPA140), EC 3.6.1.26
   CDP-1,2-ditetradecanoylglycerol + H2O -> CMP + 2 H+ + 1,2-ditetradecanoyl-sn-glycerol 3-phosphate  (cytosol)
   Genes: SA29_RS17600 or WP_000750756.1

38. Phosphatidylglycerol synthase (n-C14:0) (PGSA140), EC 2.7.8.5
   CDP-1,2-ditetradecanoylglycerol + Glycerol 3-phosphate -> CMP + H+ + Phosphatidylglycerophosphate (ditetradecanoyl, n-C14:0)  (cytosol)
   Genes: SA29_RS14130 or WP_001160192.1

39. phosphatidylglycerol phosphate phosphatase (n-C14:0) (PGPP140), EC 3.1.3.27
   H2O + Phosphatidylglycerophosphate (ditetradecanoyl, n-C14:0) -> Phosphatidylglycerol (ditetradecanoyl, n-C14:0) + phosphate  (cytosol)
   Genes: (WP_000154063.1 or SA29_RS24210) or (SA29_RS18190 or WP_000948651.1)

40. Phosphatidylserine syntase (n-C14:0) (PSSA140), EC 2.7.8.8
   CDP-1,2-ditetradecanoylglycerol + L-serine -> CMP + H+ + phosphatidylserine (ditetradecanoyl, n-C14:0)  (cytosol)
   Genes: SA29_RS27785

41. Phosphatidylserine decarboxylase (n-C14:0) (PSD140), EC 4.1.1.65
   H+ + phosphatidylserine (ditetradecanoyl, n-C14:0) -> CO2 + phosphatidylethanolamine (ditetradecanoyl, n-C14:0)  (cytosol)
   Genes: SA29_RS20870

42. 1-tetradecanoyl-sn-glycerol 3-phosphate O-acyltransferase (n-C14:0) (AGPAT140), EC 2.3.1.51
   1-tetradecanoyl-sn-glycerol 3-phosphate + Myristoyl-ACP (n-C14:0ACP) -> acyl carrier protein + 1,2-ditetradecanoyl-sn-glycerol 3-phosphate  (cytosol)
   Genes: SA29_RS27190 or WP_000965730.1

43. Lysophospholipase L1 (2-acylglycerophosphotidate, n-C14:0) (LPLIPAL1A140), EC 3.1.1.5
   1-tetradecanoyl-sn-glycerol 3-phosphate + H2O -> Glycerol 3-phosphate + H+ + tetradecanoate (n-C14:0)  (cytosol)
   Genes: SA29_RS25495 or WP_000487685.1

44. glycerol-3-phosphate acyltransferase (C14:1) (G3PAT141), EC 2.3.1.15
   Glycerol 3-phosphate + cis-tetradec-7-enoyl-[acyl-carrier protein] (n-C14:1) -> 1-tetradec-7-enoyl-sn-glycerol 3-phosphate + acyl carrier protein  (cytosol)
   Genes: (SA29_RS15975 or WP_001272784.1) or (SA29_RS08555 and SA29_RS23465)

45. 1-tetradec-7-enoyl-sn-glycerol 3-phosphate O-acyltransferase (n-C14:1) (AGPAT141), EC 2.3.1.51
   1-tetradec-7-enoyl-sn-glycerol 3-phosphate + cis-tetradec-7-enoyl-[acyl-carrier protein] (n-C14:1) -> acyl carrier protein + 1,2-ditetradec-7-enoyl-sn-glycerol 3-phosphate  (cytosol)
   Genes: SA29_RS27190 or WP_000965730.1

46. CDP-diacylglycerol synthetase (n-C14:1) (DASYN141), EC 2.7.7.41
   CTP + H+ + 1,2-ditetradec-7-enoyl-sn-glycerol 3-phosphate -> CDP-1,2-ditetradec-7-enoylglycerol + Diphosphate  (cytosol)
   Genes: SA29_RS25970 or WP_000922422.1

47. CDP-Diacylglycerol pyrophostatase (n-C14:1) (CDAPPA141), EC 3.6.1.26
   CDP-1,2-ditetradec-7-enoylglycerol + H2O -> CMP + 2 H+ + 1,2-ditetradec-7-enoyl-sn-glycerol 3-phosphate  (cytosol)
   Genes: SA29_RS17600 or WP_000750756.1

48. Phosphatidylglycerol synthase (n-C14:1) (PGSA141), EC 2.7.8.5
   CDP-1,2-ditetradec-7-enoylglycerol + Glycerol 3-phosphate -> CMP + H+ + Phosphatidylglycerophosphate (ditetradec-7-enoyl, n-C14:1)  (cytosol)
   Genes: WP_001160192.1 or SA29_RS14130

49. phosphatidylglycerol phosphate phosphatase (n-C14:1) (PGPP141), EC 3.1.3.27
   H2O + Phosphatidylglycerophosphate (ditetradec-7-enoyl, n-C14:1) -> Phosphatidylglycerol (ditetradec-7-enoyl, n-C14:1) + phosphate  (cytosol)
   Genes: (SA29_RS24210 or WP_000154063.1) or (SA29_RS18190 or WP_000948651.1)

50. Phosphatidylserine syntase (n-C14:1) (PSSA141), EC 2.7.8.8
   CDP-1,2-ditetradec-7-enoylglycerol + L-serine -> CMP + H+ + phosphatidylserine (ditetradec-7-enoyl, n-C14:1)  (cytosol)
   Genes: SA29_RS27785

51. Phosphatidylserine decarboxylase (n-C14:1) (PSD141), EC 4.1.1.65
   H+ + phosphatidylserine (ditetradec-7-enoyl, n-C14:1) -> CO2 + phosphatidylethanolamine (ditetradec-7-enoyl, n-C14:1)  (cytosol)
   Genes: SA29_RS20870

52. Lysophospholipase L1 (2-acylglycerophosphotidate, n-C14:1) (LPLIPAL1A141), EC 3.1.1.5
   1-tetradec-7-enoyl-sn-glycerol 3-phosphate + H2O -> Glycerol 3-phosphate + H+ + tetradecenoate (n-C14:1)  (cytosol)
   Genes: SA29_RS25495 or WP_000487685.1

53. glycerol-3-phosphate acyltransferase (C16:0) (G3PAT160), EC 2.3.1.15
   Glycerol 3-phosphate + Palmitoyl-ACP (n-C16:0ACP) -> 1-hexadecanoyl-sn-glycerol 3-phosphate + acyl carrier protein  (cytosol)
   Genes: (WP_001272784.1 or SA29_RS15975) or (SA29_RS08555 and SA29_RS23465)

54. palmitoyl-1-acylglycerol-3-phosphate O-acyltransferase (ACOAAGPAT160), EC 2.3.1.51
   1-hexadecanoyl-sn-glycerol 3-phosphate + Palmitoyl-CoA (n-C16:0CoA) -> CoA + 1,2-dihexadecanoyl-sn-glycerol 3-phosphate  (cytosol)
   Genes: WP_000965730.1 or SA29_RS27190

55. CDP-diacylglycerol synthetase (n-C16:0) (DASYN160), EC 2.7.7.41
   CTP + H+ + 1,2-dihexadecanoyl-sn-glycerol 3-phosphate -> CDP-1,2-dihexadecanoylglycerol + Diphosphate  (cytosol)
   Genes: WP_000922422.1 or SA29_RS25970

56. CDP-Diacylglycerol pyrophostatase (n-C16:0) (CDAPPA160), EC 3.6.1.26
   CDP-1,2-dihexadecanoylglycerol + H2O -> CMP + 2 H+ + 1,2-dihexadecanoyl-sn-glycerol 3-phosphate  (cytosol)
   Genes: WP_000750756.1 or SA29_RS17600

57. Phosphatidylglycerol synthase (n-C16:0) (PGSA160), EC 2.7.8.5
   CDP-1,2-dihexadecanoylglycerol + Glycerol 3-phosphate -> CMP + H+ + Phosphatidylglycerophosphate (dihexadecanoyl, n-C16:0)  (cytosol)
   Genes: SA29_RS14130 or WP_001160192.1

58. phosphatidylglycerol phosphate phosphatase (n-C16:0) (PGPP160), EC 3.1.3.27
   H2O + Phosphatidylglycerophosphate (dihexadecanoyl, n-C16:0) -> Phosphatidylglycerol (dihexadecanoyl, n-C16:0) + phosphate  (cytosol)
   Genes: (SA29_RS24210 or WP_000154063.1) or (WP_000948651.1 or SA29_RS18190)

59. Phosphatidylserine syntase (n-C16:0) (PSSA160), EC 2.7.8.8
   CDP-1,2-dihexadecanoylglycerol + L-serine -> CMP + H+ + phosphatidylserine (dihexadecanoyl, n-C16:0)  (cytosol)
   Genes: SA29_RS27785

60. Phosphatidylserine decarboxylase (n-C16:0) (PSD160), EC 4.1.1.65
   H+ + phosphatidylserine (dihexadecanoyl, n-C16:0) -> CO2 + phosphatidylethanolamine (dihexadecanoyl, n-C16:0)  (cytosol)
   Genes: SA29_RS20870

61. 1-hexadecanoyl-sn-glycerol 3-phosphate O-acyltransferase (n-C16:0) (AGPAT160), EC 2.3.1.51
   1-hexadecanoyl-sn-glycerol 3-phosphate + Palmitoyl-ACP (n-C16:0ACP) -> acyl carrier protein + 1,2-dihexadecanoyl-sn-glycerol 3-phosphate  (cytosol)
   Genes: WP_000965730.1 or SA29_RS27190

62. Lysophospholipase L1 (2-acylglycerophosphotidate, n-C16:0) (LPLIPAL1A160), EC 3.1.1.5
   1-hexadecanoyl-sn-glycerol 3-phosphate + H2O -> Glycerol 3-phosphate + H+ + Hexadecanoate (n-C16:0)  (cytosol)
   Genes: WP_000487685.1 or SA29_RS25495

63. glycerol-3-phosphate acyltransferase (C16:1) (G3PAT161), EC 2.3.1.15
   Glycerol 3-phosphate + cis-hexadec-9-enoyl-[acyl-carrier protein] (n-C16:1) -> 1-hexadec-9-enoyl-sn-glycerol 3-phosphate + acyl carrier protein  (cytosol)
   Genes: (WP_001272784.1 or SA29_RS15975) or (SA29_RS23465 and SA29_RS08555)

64. 1-hexadec-7-enoyl-sn-glycerol 3-phosphate O-acyltransferase (n-C16:1) (AGPAT161), EC 2.3.1.51
   1-hexadec-9-enoyl-sn-glycerol 3-phosphate + cis-hexadec-9-enoyl-[acyl-carrier protein] (n-C16:1) -> acyl carrier protein + 1,2-dihexadec-9-enoyl-sn-glycerol 3-phosphate  (cytosol)
   Genes: SA29_RS27190 or WP_000965730.1

65. CDP-diacylglycerol synthetase (n-C16:1) (DASYN161), EC 2.7.7.41
   CTP + H+ + 1,2-dihexadec-9-enoyl-sn-glycerol 3-phosphate -> CDP-1,2-dihexadec-9-enoylglycerol + Diphosphate  (cytosol)
   Genes: SA29_RS25970 or WP_000922422.1

66. CDP-Diacylglycerol pyrophostatase (n-C16:1) (CDAPPA161), EC 3.6.1.26
   CDP-1,2-dihexadec-9-enoylglycerol + H2O -> CMP + 2 H+ + 1,2-dihexadec-9-enoyl-sn-glycerol 3-phosphate  (cytosol)
   Genes: SA29_RS17600 or WP_000750756.1

67. Phosphatidylglycerol synthase (n-C16:1) (PGSA161), EC 2.7.8.5
   CDP-1,2-dihexadec-9-enoylglycerol + Glycerol 3-phosphate -> CMP + H+ + Phosphatidylglycerophosphate (dihexadec-9-enoyl, n-C16:1)  (cytosol)
   Genes: WP_001160192.1 or SA29_RS14130

68. phosphatidylglycerol phosphate phosphatase (n-C16:1) (PGPP161), EC 3.1.3.27
   H2O + Phosphatidylglycerophosphate (dihexadec-9-enoyl, n-C16:1) -> Phosphatidylglycerol (dihexadec-9-enoyl, n-C16:1) + phosphate  (cytosol)
   Genes: (WP_000154063.1 or SA29_RS24210) or (SA29_RS18190 or WP_000948651.1)

69. Phosphatidylserine syntase (n-C16:1) (PSSA161), EC 2.7.8.8
   CDP-1,2-dihexadec-9-enoylglycerol + L-serine -> CMP + H+ + phosphatidylserine (dihexadec-9-enoyl, n-C16:1)  (cytosol)
   Genes: SA29_RS27785

70. Phosphatidylserine decarboxylase (n-C16:1) (PSD161), EC 4.1.1.65
   H+ + phosphatidylserine (dihexadec-9-enoyl, n-C16:1) -> CO2 + phosphatidylethanolamine (dihexadec-9enoyl, n-C16:1)  (cytosol)
   Genes: SA29_RS20870

71. Lysophospholipase L1 (2-acylglycerophosphotidate, n-C16:1) (LPLIPAL1A161), EC 3.1.1.5
   1-hexadec-9-enoyl-sn-glycerol 3-phosphate + H2O -> Glycerol 3-phosphate + H+ + Hexadecenoate (n-C16:1)  (cytosol)
   Genes: SA29_RS25495 or WP_000487685.1

72. glycerol-3-phosphate acyltransferase (C18:0) (G3PAT180), EC 2.3.1.15
   Glycerol 3-phosphate + Octadecanoyl-ACP (n-C18:0ACP) -> 1-octadecanoyl-sn-glycerol 3-phosphate + acyl carrier protein  (cytosol)
   Genes: (WP_001272784.1 or SA29_RS15975) or (SA29_RS23465 and SA29_RS08555)

73. stearoyl-1-acylglycerol-3-phosphate O-acyltransferase (ACOAAGPAT180), EC 2.3.1.51
   1-octadecanoyl-sn-glycerol 3-phosphate + Stearoyl-CoA (n-C18:0CoA) -> CoA + 1,2-dioctadecanoyl-sn-glycerol 3-phosphate  (cytosol)
   Genes: WP_000965730.1 or SA29_RS27190

74. CDP-diacylglycerol synthetase (n-C18:0) (DASYN180), EC 2.7.7.41
   CTP + H+ + 1,2-dioctadecanoyl-sn-glycerol 3-phosphate -> CDP-1,2-dioctadecanoylglycerol + Diphosphate  (cytosol)
   Genes: WP_000922422.1 or SA29_RS25970

75. CDP-Diacylglycerol pyrophostatase (n-C18:0) (CDAPPA180), EC 3.6.1.26
   CDP-1,2-dioctadecanoylglycerol + H2O -> CMP + 2 H+ + 1,2-dioctadecanoyl-sn-glycerol 3-phosphate  (cytosol)
   Genes: SA29_RS17600 or WP_000750756.1

76. Phosphatidylglycerol synthase (n-C18:0) (PGSA180), EC 2.7.8.5
   CDP-1,2-dioctadecanoylglycerol + Glycerol 3-phosphate -> CMP + H+ + Phosphatidylglycerophosphate (dioctadecanoyl, n-C18:0)  (cytosol)
   Genes: SA29_RS14130 or WP_001160192.1

77. phosphatidylglycerol phosphate phosphatase (n-C18:0) (PGPP180), EC 3.1.3.27
   H2O + Phosphatidylglycerophosphate (dioctadecanoyl, n-C18:0) -> Phosphatidylglycerol (dioctadecanoyl, n-C18:0) + phosphate  (cytosol)
   Genes: (SA29_RS24210 or WP_000154063.1) or (WP_000948651.1 or SA29_RS18190)

78. Phosphatidylserine syntase (n-C18:0) (PSSA180), EC 2.7.8.8
   CDP-1,2-dioctadecanoylglycerol + L-serine -> CMP + H+ + phosphatidylserine (dioctadecanoyl, n-C18:0)  (cytosol)
   Genes: SA29_RS27785

79. Phosphatidylserine decarboxylase (n-C18:0) (PSD180), EC 4.1.1.65
   H+ + phosphatidylserine (dioctadecanoyl, n-C18:0) -> CO2 + phosphatidylethanolamine (dioctadecanoyl, n-C18:0)  (cytosol)
   Genes: SA29_RS20870

80. 1-octadecanoyl-sn-glycerol 3-phosphate O-acyltransferase (n-C18:0) (AGPAT180), EC 2.3.1.51
   1-octadecanoyl-sn-glycerol 3-phosphate + Octadecanoyl-ACP (n-C18:0ACP) -> acyl carrier protein + 1,2-dioctadecanoyl-sn-glycerol 3-phosphate  (cytosol)
   Genes: WP_000965730.1 or SA29_RS27190

81. Lysophospholipase L1 (2-acylglycerophosphotidate, n-C18:0) (LPLIPAL1A180), EC 3.1.1.5
   1-octadecanoyl-sn-glycerol 3-phosphate + H2O -> Glycerol 3-phosphate + H+ + octadecanoate (n-C18:0)  (cytosol)
   Genes: WP_000487685.1 or SA29_RS25495

82. glycerol-3-phosphate acyltransferase (C18:1) (G3PAT181), EC 2.3.1.15
   Glycerol 3-phosphate + cis-octadec-11-enoyl-[acyl-carrier protein] (n-C18:1) -> 1-octadec-11-enoyl-sn-glycerol 3-phosphate + acyl carrier protein  (cytosol)
   Genes: (WP_001272784.1 or SA29_RS15975) or (SA29_RS23465 and SA29_RS08555)

83. 1-octadec-7-enoyl-sn-glycerol 3-phosphate O-acyltransferase (n-C18:1) (AGPAT181), EC 2.3.1.51
   1-octadec-11-enoyl-sn-glycerol 3-phosphate + cis-octadec-11-enoyl-[acyl-carrier protein] (n-C18:1) -> acyl carrier protein + 1,2-dioctadec-11-enoyl-sn-glycerol 3-phosphate  (cytosol)
   Genes: WP_000965730.1 or SA29_RS27190

84. CDP-diacylglycerol synthetase (n-C18:1) (DASYN181), EC 2.7.7.41
   CTP + H+ + 1,2-dioctadec-11-enoyl-sn-glycerol 3-phosphate -> CDP-1,2-dioctadec-11-enoylglycerol + Diphosphate  (cytosol)
   Genes: WP_000922422.1 or SA29_RS25970

85. CDP-Diacylglycerol pyrophostatase (n-C18:1) (CDAPPA181), EC 3.6.1.26
   CDP-1,2-dioctadec-11-enoylglycerol + H2O -> CMP + 2 H+ + 1,2-dioctadec-11-enoyl-sn-glycerol 3-phosphate  (cytosol)
   Genes: WP_000750756.1 or SA29_RS17600

86. Phosphatidylglycerol synthase (n-C18:1) (PGSA181), EC 2.7.8.5
   CDP-1,2-dioctadec-11-enoylglycerol + Glycerol 3-phosphate -> CMP + H+ + Phosphatidylglycerophosphate (dioctadec-11-enoyl, n-C18:1)  (cytosol)
   Genes: WP_001160192.1 or SA29_RS14130

87. phosphatidylglycerol phosphate phosphatase (n-C18:1) (PGPP181), EC 3.1.3.27
   H2O + Phosphatidylglycerophosphate (dioctadec-11-enoyl, n-C18:1) -> Phosphatidylglycerol (dioctadec-11-enoyl, n-C18:1) + phosphate  (cytosol)
   Genes: (SA29_RS24210 or WP_000154063.1) or (WP_000948651.1 or SA29_RS18190)

88. Phosphatidylserine syntase (n-C18:1) (PSSA181), EC 2.7.8.8
   CDP-1,2-dioctadec-11-enoylglycerol + L-serine -> CMP + H+ + phosphatidylserine (dioctadec-11-enoyl, n-C18:1)  (cytosol)
   Genes: SA29_RS27785

89. Phosphatidylserine decarboxylase (n-C18:1) (PSD181), EC 4.1.1.65
   H+ + phosphatidylserine (dioctadec-11-enoyl, n-C18:1) -> CO2 + phosphatidylethanolamine (dioctadec-11-enoyl, n-C18:1)  (cytosol)
   Genes: SA29_RS20870

90. Lysophospholipase L1 (2-acylglycerophosphotidate, n-C18:1) (LPLIPAL1A181), EC 3.1.1.5
   1-octadec-11-enoyl-sn-glycerol 3-phosphate + H2O -> Glycerol 3-phosphate + H+ + octadecenoate (n-C18:1)  (cytosol)
   Genes: SA29_RS25495 or WP_000487685.1

91. anteisopentadecanoyl-glycerol-3-phosphate O-acyltransferase (G3PATAI15), EC 2.3.1.15
   fa4coa,Anteiso-C15:0 CoA Anteisopentadecanoyl-CoA + Glycerol 3-phosphate + H+ -> 1-anteisopentadecanoyl-sn-glycerol 3-phosphate (12-methyl-tetradecanoyl, anteiso-C15) + CoA  (cytosol)
   Genes: (WP_001272784.1 or SA29_RS15975) or (SA29_RS08555 and SA29_RS23465)

92. anteisopentadecanoyl-1-acylglycerol-3-phosphate O-acyltransferase (ACOAAGPATAI15), EC 2.3.1.51
   1-anteisopentadecanoyl-sn-glycerol 3-phosphate (12-methyl-tetradecanoyl, anteiso-C15) + fa4coa,Anteiso-C15:0 CoA Anteisopentadecanoyl-CoA -> CoA + H+ + 1,2-dianteisopentadecanoyl-sn-glycerol 3-phosphate (12-methyl-tetradecanoyl, anteiso-C15)  (cytosol)
   Genes: SA29_RS27190 or WP_000965730.1

93. anteisopentadecanoyl-phosphatidate cytidylyltransferase (DASYNAI15), EC 2.7.7.41
   CTP + H+ + 1,2-dianteisopentadecanoyl-sn-glycerol 3-phosphate (12-methyl-tetradecanoyl, anteiso-C15) -> CDP-1,2-dianteisopentadecanoylglycerol (12-methyl-tetradecanoyl, anteiso-C15) + Diphosphate  (cytosol)
   Genes: SA29_RS25970 or WP_000922422.1

94. anteisopentadecanoyl-CDPdiacylglycerolsn-glycerol-3-phosphate 3-phosphatidyltransferase (PGSAAI15), EC 2.7.8.5
   CDP-1,2-dianteisopentadecanoylglycerol (12-methyl-tetradecanoyl, anteiso-C15) + Glycerol 3-phosphate -> CMP + H+ + Phosphatidylglycerophosphate (12-methyl-tetradecanoyl, anteiso-C15)  (cytosol)
   Genes: SA29_RS14130 or WP_001160192.1

95. anteisopentadecanoyl-Phosphatidylglycerophosphate phosphohydrolase (PGPPAI15), EC 3.1.3.27
   H2O + Phosphatidylglycerophosphate (12-methyl-tetradecanoyl, anteiso-C15) -> Phosphatidylglycerol (12-methyl-tetradecanoyl, anteiso-C15) + phosphate  (cytosol)
   Genes: (SA29_RS24210 or WP_000154063.1) or (WP_000948651.1 or SA29_RS18190)

96. anteisopentadecanoyl-CDPdiacylglycerol-serine O-phosphatidyltransferase (PSSAAI15), EC 2.7.8.8
   CDP-1,2-dianteisopentadecanoylglycerol (12-methyl-tetradecanoyl, anteiso-C15) + L-serine -> CMP + H+ + Phosphatidylserine (12-methyl-tetradecanoyl, anteiso-C15)  (cytosol)
   Genes: SA29_RS27785

97. anteisopentadecanoyl-phosphatidylserine decarboxylase (PSDAI15), EC 4.1.1.65
   H+ + Phosphatidylserine (12-methyl-tetradecanoyl, anteiso-C15) -> CO2 + Phosphatidylethanolamine (12-methyl-tetradecanoyl, anteiso-C15)  (cytosol)
   Genes: SA29_RS20870

98. anteisoheptadecanoyl-glycerol-3-phosphate O-acyltransferase (G3PATAI17), EC 2.3.1.15
   fa12coa,Anteiso-C17:0 CoA Anteisoheptadecanoyl-CoA + Glycerol 3-phosphate -> 1-anteisoheptadecanoyl-sn-glycerol 3-phosphate (14-methyl-hexadecanoyl, anteiso-C17) + CoA  (cytosol)
   Genes: (WP_001272784.1 or SA29_RS15975) or (SA29_RS23465 and SA29_RS08555)

99. anteisoheptadecanoyl-1-acylglycerol-3-phosphate O-acyltransferase (ACOAAGPATAI17), EC 2.3.1.51
   1-anteisoheptadecanoyl-sn-glycerol 3-phosphate (14-methyl-hexadecanoyl, anteiso-C17) + fa12coa,Anteiso-C17:0 CoA Anteisoheptadecanoyl-CoA -> CoA + 1,2-dianteisoheptadecanoyl-sn-glycerol 3-phosphate (14-methyl-hexadecanoyl, anteiso-C17)  (cytosol)
   Genes: WP_000965730.1 or SA29_RS27190

100. anteisoheptadecanoyl-phosphatidate cytidylyltransferase (DASYNAI17), EC 2.7.7.41
   CTP + H+ + 1,2-dianteisoheptadecanoyl-sn-glycerol 3-phosphate (14-methyl-hexadecanoyl, anteiso-C17) -> CDP-1,2-dianteisoheptadecanoylglycerol (14-methyl-hexadecanoyl, anteiso-C17) + Diphosphate  (cytosol)
   Genes: WP_000922422.1 or SA29_RS25970